# Metabolic pathways - Klebsiella pneumoniae blaNDM-1 (part 8 of 11)
KEGG pathway kpb01100
Organism: Klebsiella pneumoniae blaNDM-1 (Prokaryotes > Bacteria > Enterobacteria > Klebsiella)
Derived from the reference map by orthology, which does not show that the pathway is active here.

## Further reactions
* 3-Sulfinylpyruvate <=> 3-Sulfino-L-alanine. 3-Sulfino-L-alanine + 2-Oxoglutarate <=> 3-Sulfinylpyruvate + L-Glutamate (R02619, EC 2.6.1.1). Catalysed by aspartate aminotransferase: FH42_00675.
* L-Cysteine + [Enzyme]-cysteine <=> [Enzyme]-S-sulfanylcysteine. [Enzyme]-cysteine + L-Cysteine <=> [Enzyme]-S-sulfanylcysteine + L-Alanine (R07460, EC 2.8.1.7). Catalysed by cysteine desulfurase: FH42_10415.
* Taurine <=> Sulfoacetaldehyde. Taurine + 2-Oxoglutarate <=> Sulfoacetaldehyde + L-Glutamate (R01684, EC 2.6.1.55). Catalysed by taurine---2-oxoglutarate transaminase: FH42_23910.
* Sulfoacetaldehyde <=> 2-Hydroxyethanesulfonate. Sulfoacetaldehyde + NADPH + H+ <=> 2-Hydroxyethanesulfonate + NADP+ (R02600, EC 1.1.1.313). Catalysed by sulfoacetaldehyde reductase: FH42_23905.
* Pyruvate <=> (R)-Lactate. (R)-Lactate + Quinone <=> Pyruvate + Hydroquinone (R11591, EC 1.1.5.12). Catalysed by D-lactate dehydrogenase (quinone): FH42_08965.
* Mercaptopyruvate <=> L-Cysteine. L-Cysteine + 2-Oxoglutarate <=> Mercaptopyruvate + Glutamate (R00896, EC 2.6.1.1). Catalysed by aspartate aminotransferase: FH42_00675.
* Methylglyoxal <=> Hydroxyacetone. Methylglyoxal + NADPH + H+ <=> Hydroxyacetone + NADP+ (R02528, EC 1.1.1.-). Catalysed by NADP-dependent alcohol dehydrogenase: FH42_13420.
* Methylglyoxal <=> Hydroxyacetone. Methylglyoxal + NADH + H+ <=> Hydroxyacetone + NAD+ (R10718, EC 1.1.1.-). Catalysed by methylglyoxal reductase: FH42_01850.
* Phosphoenolpyruvate <=> Pyruvate. Nucleoside triphosphate + Pyruvate <=> NDP + Phosphoenolpyruvate (R02320, EC 2.7.1.40). Catalysed by pyruvate kinase: FH42_06760, FH42_07935.
* Oxaloacetate <=> L-Aspartate. L-Aspartate + H2O + Oxygen <=> Oxaloacetate + Ammonia + Hydrogen peroxide (R00357, EC 1.4.3.16). Catalysed by L-aspartate oxidase: FH42_10605.
* Oxaloacetate <=> Pyruvate. Oxaloacetate + 2 Sodium cation <=> Pyruvate + CO2 + 2 Sodium cation (R12212, EC 7.2.4.2). Catalysed by oxaloacetate decarboxylase (Na+ extruding) subunit alpha: FH42_20965; oxaloacetate decarboxylase (Na+ extruding) subunit gamma: FH42_20970; carboxybiotin decarboxylase: FH42_14155, FH42_20960.
* L-Threonine <=> L-Threonine O-3-phosphate. L-Threonine + ATP <=> L-Threonine O-3-phosphate + ADP (R06531, EC 2.7.1.177). Catalysed by L-threonine kinase: FH42_12075.
* L-Threonine O-3-phosphate <=> D-1-Aminopropan-2-ol O-phosphate. L-Threonine O-3-phosphate <=> D-1-Aminopropan-2-ol O-phosphate + CO2 (R06530, EC 4.1.1.81). Catalysed by threonine-phosphate decarboxylase: FH42_12080.
* 2-Oxoglutarate <=> Succinyl-CoA. 2-Oxoglutarate + CoA + NAD+ <=> Succinyl-CoA + CO2 + NADH + H+ (R08549, EC 1.2.1.105). Catalysed by 2-oxoglutarate dehydrogenase E1 component: FH42_24715; dihydrolipoyl dehydrogenase: FH42_21420, FH42_22200; 2-oxoglutarate dehydrogenase E2 component (dihydrolipoamide succinyltransferase): FH42_24720.
* D-Glutamate <=> D-Glutamine. D-Glutamine + H2O <=> D-Glutamate + Ammonia (R01579, EC 3.5.1.2). Catalysed by glutaminase: FH42_04155.
* L-Glutamine <=> D-Glutamine (R00579, EC 5.1.1.10). Catalysed by amino-acid racemase: FH42_12235.
* Succinate semialdehyde <=> 2,4-Dihydroxyhept-2-enedioate. Succinate semialdehyde + Pyruvate <=> 2,4-Dihydroxyhept-2-enedioate (R01647, EC 4.1.2.52). Catalysed by 4-hydroxy-2-oxoheptanedioate aldolase: FH42_20435.
* 2-Hydroxy-2,4-pentadienoate <=> 2-Hydroxy-6-oxonona-2,4-diene-1,9-dioate. 2-Hydroxy-2,4-pentadienoate + Succinate <=> 2-Hydroxy-6-oxonona-2,4-diene-1,9-dioate + H2O (R02603, EC 3.7.1.14). Catalysed by 2-hydroxy-6-oxonona-2,4-dienedioate hydrolase: FH42_06695.
* 2-Methylprop-2-enoyl-CoA <=> (S)-3-Hydroxyisobutyryl-CoA. 2-Methylprop-2-enoyl-CoA + H2O <=> (S)-3-Hydroxyisobutyryl-CoA (R04224, EC 4.2.1.17). Catalysed by enoyl-CoA hydratase: FH42_03265; 3-hydroxyacyl-CoA dehydrogenase / enoyl-CoA hydratase / 3-hydroxybutyryl-CoA epimerase: fadJ; 3-hydroxyacyl-CoA dehydrogenase / enoyl-CoA hydratase / 3-hydroxybutyryl-CoA epimerase / enoyl-CoA isomerase: fadB.
* (S)-3-Hydroxyisobutyrate <=> (S)-Methylmalonate semialdehyde. (S)-3-Hydroxyisobutyrate + NAD+ <=> (S)-Methylmalonate semialdehyde + NADH + H+ (R05066, EC 1.1.1.31). Catalysed by 3-hydroxyisobutyrate dehydrogenase: FH42_04455.
* (S)-Methylmalonate semialdehyde <=> Propanoyl-CoA. (S)-Methylmalonate semialdehyde + CoA + NAD+ <=> Propanoyl-CoA + CO2 + NADH + H+ (R00935, EC 1.2.1.27). Catalysed by malonate-semialdehyde dehydrogenase (acetylating) / methylmalonate-semialdehyde dehydrogenase: FH42_19750.
* (S)-Methylmalonate semialdehyde <=> L-3-Aminoisobutanoate. L-3-Aminoisobutanoate + 2-Oxoglutarate <=> (S)-Methylmalonate semialdehyde + L-Glutamate (R04188, EC 2.6.1.22). Catalysed by 4-aminobutyrate aminotransferase / (S)-3-amino-2-methylpropionate transaminase / 5-aminovalerate transaminase: FH42_22130.
* (9Z,12Z,15Z)-Octadecatrienoic acid <=> Phosphatidylcholine. Phosphatidylcholine + H2O <=> 1-Acyl-sn-glycero-3-phosphocholine + (9Z,12Z,15Z)-Octadecatrienoic acid (R07859, EC 3.1.1.4). Catalysed by phospholipase A1/A2: FH42_17945.
* (9Z,12Z,15Z)-Octadecatrienoic acid <=> Phosphatidylcholine. Phosphatidylcholine + H2O <=> 2-Acyl-sn-glycero-3-phosphocholine + (9Z,12Z,15Z)-Octadecatrienoic acid (R07860, EC 3.1.1.32). Catalysed by phospholipase A1/A2: FH42_17945.
* D-Phenylalanine <=> Phenylpyruvate. D-Phenylalanine + H2O + Quinone <=> Phenylpyruvate + Ammonia + Hydroquinone (R01374, EC 1.4.5.1). Catalysed by D-amino-acid dehydrogenase: FH42_06975, FH42_07625.
* Phenylacetic acid <=> Phenylacetaldehyde. Phenylacetaldehyde + NAD+ + H2O <=> Phenylacetic acid + NADH + H+ (R02536, EC 1.2.1.39). Catalysed by phenylacetaldehyde dehydrogenase: FH42_03215, FH42_23655.
* L-Phenylalanine <=> N-Acetyl-L-phenylalanine. Acetyl-CoA + L-Phenylalanine <=> CoA + N-Acetyl-L-phenylalanine (R00693, EC 2.3.1.53). Catalysed by L-phenylalanine/L-methionine N-acetyltransferase: FH42_15365.
* L-Phenylalanine <=> 2-Phenylacetamide. L-Phenylalanine + Oxygen <=> 2-Phenylacetamide + CO2 (R00698, EC 1.11.1.21). Catalysed by catalase-peroxidase: FH42_05140.
* 4-Hydroxyphenylacetaldehyde <=> 4-Hydroxyphenylacetate. 4-Hydroxyphenylacetaldehyde + NAD+ + H2O <=> 4-Hydroxyphenylacetate + NADH + H+ (R02695, EC 1.2.1.39). Catalysed by phenylacetaldehyde dehydrogenase: FH42_03215, FH42_23655.
* 4-Hydroxyphenylacetate <=> 3,4-Dihydroxyphenylacetate. 4-Hydroxyphenylacetate + Oxygen + NADH + H+ <=> 3,4-Dihydroxyphenylacetate + NAD+ + H2O (R02698, EC 1.14.14.9). Catalysed by 4-hydroxyphenylacetate 3-monooxygenase: FH42_20420; flavin reductase (NADH): hpaC.
* Mandelonitrile <=> Prunasin. Prunasin + H2O <=> Mandelonitrile + D-Glucose (R02558, EC 3.2.1.21). Catalysed by beta-glucosidase: FH42_08960.
* Prunasin <=> Amygdalin. Prunasin + D-Glucose <=> Amygdalin + H2O (R02985, EC 3.2.1.21). Catalysed by beta-glucosidase: FH42_08960.
* Isoquercitrin <=> Rutin. Rutin + H2O <=> Isoquercitrin + beta-L-Rhamnose (R13063, EC 3.2.1.40). Catalysed by alpha-L-rhamnosidase: FH42_05185.
* Quercetin <=> Isoquercitrin. Isoquercitrin + H2O <=> Quercetin + beta-D-Glucose (R13065, EC 3.2.1.21). Catalysed by beta-glucosidase: FH42_08960.
* 4-Coumaryl alcohol <=> p-Hydroxyphenyl lignin (R04007, EC 1.11.1.21). Catalysed by catalase-peroxidase: FH42_05140.
* Coniferyl alcohol <=> Guaiacyl lignin (R02596, EC 1.11.1.21). Catalysed by catalase-peroxidase: FH42_05140.
* Sinapyl alcohol <=> Syringyl lignin (R03919, EC 1.11.1.21). Catalysed by catalase-peroxidase: FH42_05140.
* Itaconate <=> Itaconyl-CoA. ATP + Itaconate + CoA <=> ADP + Orthophosphate + Itaconyl-CoA (R02404, EC 6.2.1.5). Catalysed by succinyl-CoA synthetase alpha subunit: FH42_24730; succinyl-CoA synthetase beta subunit: sucC.
* Glycerone phosphate <=> Methylglyoxal. Glycerone phosphate <=> Methylglyoxal + Orthophosphate (R01016, EC 4.2.3.3). Catalysed by methylglyoxal synthase: mgsA (FH42_00840).
* 2-Deoxy-5-keto-D-gluconic acid 6-phosphate <=> 2-Deoxy-5-keto-D-gluconic acid. 2-Deoxy-5-keto-D-gluconic acid + ATP <=> 2-Deoxy-5-keto-D-gluconic acid 6-phosphate + ADP (R05661, EC 2.7.1.92). Catalysed by 5-dehydro-2-deoxygluconokinase: FH42_19780.
* D-Ribulose 5-phosphate <=> D-Ribulose. ATP + D-Ribulose <=> ADP + D-Ribulose 5-phosphate (R01526, EC 2.7.1.16, 2.7.1.47). Catalysed by L-ribulokinase: FH42_21130; D-ribulokinase: FH42_08850.
* D-Ribulose <=> Ribitol. Ribitol + NAD+ <=> D-Ribulose + NADH + H+ (R01895, EC 1.1.1.56). Catalysed by ribitol 2-dehydrogenase: FH42_08845.
* GTP <=> GMP. GTP + H2O <=> GMP + Diphosphate (R00426, EC 3.6.1.9). Catalysed by nucleoside triphosphate diphosphatase: mazG.
* GTP <=> Guanosine 3'-diphosphate 5'-triphosphate. ATP + GTP <=> AMP + Guanosine 3'-diphosphate 5'-triphosphate (R00429, EC 2.7.6.5). Catalysed by GTP pyrophosphokinase: relA (FH42_11650); GTP diphosphokinase / guanosine-3',5'-bis(diphosphate) 3'-diphosphatase: FH42_16340.
* Guanosine 3'-diphosphate 5'-triphosphate <=> Guanosine 3',5'-bis(diphosphate). Guanosine 3'-diphosphate 5'-triphosphate + H2O <=> Guanosine 3',5'-bis(diphosphate) + Orthophosphate (R03409, EC 3.6.1.11, 3.6.1.40). Catalysed by exopolyphosphatase / guanosine-5'-triphosphate,3'-diphosphate pyrophosphatase: FH42_10255, FH42_17760.
* Guanosine 3',5'-bis(diphosphate) <=> GDP. Guanosine 3',5'-bis(diphosphate) + H2O <=> GDP + Diphosphate (R00336, EC 3.1.7.2). Catalysed by GTP diphosphokinase / guanosine-3',5'-bis(diphosphate) 3'-diphosphatase: FH42_16340.
* GDP <=> GTP. GTP + Pyruvate <=> GDP + Phosphoenolpyruvate (R00430, EC 2.7.1.40). Catalysed by pyruvate kinase: FH42_06760, FH42_07935.
* GTP <=> 3',5'-Cyclic GMP. GTP <=> 3',5'-Cyclic GMP + Diphosphate (R00434, EC 4.6.1.1). Catalysed by adenylate cyclase, class 1: cyaA (FH42_17890).
* GMP <=> Guanosine. ATP + Guanosine <=> ADP + GMP (R01228, EC 2.7.1.73). Catalysed by inosine kinase: FH42_23230.
* Guanine <=> GMP. GMP + Diphosphate <=> Guanine + 5-Phospho-alpha-D-ribose 1-diphosphate (R01229, EC 2.4.2.22, 2.4.2.8). Catalysed by hypoxanthine phosphoribosyltransferase: FH42_21500; xanthine phosphoribosyltransferase: FH42_22105.
* Xanthine <=> Xanthosine 5'-phosphate. Xanthosine 5'-phosphate + Diphosphate <=> Xanthine + 5-Phospho-alpha-D-ribose 1-diphosphate (R02142, EC 2.4.2.22, 2.4.2.8). Catalysed by hypoxanthine phosphoribosyltransferase: FH42_21500; xanthine phosphoribosyltransferase: FH42_22105.
* Xanthosine 5'-phosphate <=> Xanthosine. Xanthosine 5'-phosphate + H2O <=> Xanthosine + Orthophosphate (R02719, EC 3.1.3.5). Catalysed by 5'-nucleotidase: FH42_19875; 5'-nucleotidase: FH42_24525; 5'/3'-nucleotidase: surE; 5'-nucleotidase / UDP-sugar diphosphatase: ushA.
* Xanthosine <=> Xanthine. Xanthosine + Orthophosphate <=> Xanthine + alpha-D-Ribose 1-phosphate (R02297, EC 2.4.2.1). Catalysed by purine-nucleoside phosphorylase: deoD; purine/pyrimidine-nucleoside phosphorylase: FH42_22595.
* dGTP <=> dGMP. dGTP + H2O <=> dGMP + Diphosphate (R01855, EC 3.6.1.-). Catalysed by XTP/dITP diphosphohydrolase: FH42_12925.
* dGTP <=> Deoxyguanosine. dGTP + H2O <=> Deoxyguanosine + Triphosphate (R01856, EC 3.1.5.1). Catalysed by dGTPase: dgt (FH42_21720).
* Deoxyguanosine <=> dGMP. dGMP + H2O <=> Deoxyguanosine + Orthophosphate (R01968, EC 3.1.3.5, 3.1.3.89). Catalysed by 5'-nucleotidase: FH42_19875; 5'-nucleotidase: FH42_24525; 5'/3'-nucleotidase: surE; 5'-deoxynucleotidase: FH42_09525; 5'-nucleotidase / UDP-sugar diphosphatase: ushA.
* Deoxyguanosine <=> Guanine. Deoxyguanosine + Orthophosphate <=> Guanine + 2-Deoxy-D-ribose 1-phosphate (R01969, EC 2.4.2.1). Catalysed by purine-nucleoside phosphorylase: deoD.
* GTP <=> dGTP. GTP + Formate <=> dGTP + CO2 + H2O (R11633, EC 1.1.98.6). Catalysed by ribonucleoside-triphosphate reductase (formate): FH42_19600.
* Dihydrofolate <=> Folate. Dihydrofolate + NAD+ <=> Folate + NADH + H+ (R02235, EC 1.5.1.3). Catalysed by dihydrofolate reductase: folA; dihydrofolate reductase (trimethoprim resistance protein): FH42_26825.
* Folate <=> Tetrahydrofolate. Tetrahydrofolate + 2 NAD+ <=> Folate + 2 NADH + 2 H+ (R00937, EC 1.5.1.3). Catalysed by dihydrofolate reductase: folA; dihydrofolate reductase (trimethoprim resistance protein): FH42_26825.
* Tetrahydrofolate <=> 10-Formyltetrahydrofolate. 10-Formyltetrahydrofolate + H2O <=> Formate + Tetrahydrofolate (R00944, EC 3.5.1.10). Catalysed by formyltetrahydrofolate deformylase: FH42_07150.
* Folinic acid <=> 5,10-Methenyltetrahydrofolate. ATP + Folinic acid + H+ <=> ADP + Orthophosphate + 5,10-Methenyltetrahydrofolate (R02301, EC 6.3.3.2). Catalysed by 5-formyltetrahydrofolate cyclo-ligase: FH42_12705.
* Tetrahydrofolate <=> 10-Formyltetrahydrofolate. L-Methionyl-tRNA + 10-Formyltetrahydrofolate <=> Tetrahydrofolate + N-Formylmethionyl-tRNA (R03940, EC 2.1.2.9). Catalysed by methionyl-tRNA formyltransferase: fmt (FH42_14765).
* Tetrahydrofolate <=> 5,10-Methenyltetrahydrofolate. 5'-Phosphoribosylglycinamide + 5,10-Methenyltetrahydrofolate + H2O <=> 5'-Phosphoribosyl-N-formylglycinamide + Tetrahydrofolate (R04326, EC 2.1.2.2). Catalysed by phosphoribosylglycinamide formyltransferase 1: purN.
* Folate <=> Tetrahydrofolate. Tetrahydrofolate + 2 NADP+ <=> Folate + 2 NADPH + 2 H+ (R00940, EC 1.5.1.3). Catalysed by dihydrofolate reductase: folA; dihydrofolate reductase (trimethoprim resistance protein): FH42_26825.
* Dihydrofolate <=> Folate. Dihydrofolate + NADP+ <=> Folate + NADPH + H+ (R02236, EC 1.5.1.3). Catalysed by dihydrofolate reductase: folA; dihydrofolate reductase (trimethoprim resistance protein): FH42_26825.
* Thiosulfate <=> Sulfite. Thiosulfate + Cyanide ion <=> Sulfite + Thiocyanate (R01931, EC 2.8.1.1). Catalysed by thiosulfate/3-mercaptopyruvate sulfurtransferase: sseA; thiosulfate sulfurtransferase: glpE (FH42_15285).
* P1,P4-Bis(5'-adenosyl)tetraphosphate <=> ADP. P1,P4-Bis(5'-adenosyl)tetraphosphate + H2O <=> 2 ADP (R00125, EC 3.6.1.41). Catalysed by bis(5'-nucleosyl)-tetraphosphatase (symmetrical): apaH (FH42_21045).
* AMP <=> Adenine. AMP + H2O <=> Adenine + D-Ribose 5-phosphate (R00182, EC 3.2.2.4). Catalysed by AMP nucleosidase: FH42_08330; pyrimidine/purine-5'-nucleotide nucleosidase: FH42_11710.
* Adenosine <=> Adenine. Adenosine + Orthophosphate <=> Adenine + alpha-D-Ribose 1-phosphate (R01561, EC 2.4.2.1). Catalysed by purine-nucleoside phosphorylase: deoD; purine-nucleoside/S-methyl-5'-thioadenosine phosphorylase / adenosine deaminase: FH42_06670, FH42_10690; purine/pyrimidine-nucleoside phosphorylase: FH42_22595.
* AMP <=> Adenine. AMP + Diphosphate <=> Adenine + 5-Phospho-alpha-D-ribose 1-diphosphate (R00190, EC 2.4.2.7). Catalysed by adenine phosphoribosyltransferase: FH42_23195.
* ATP <=> AMP. ATP + H2O <=> AMP + Diphosphate (R00087, EC 3.6.1.9). Catalysed by nucleoside triphosphate diphosphatase: mazG.
* ATP <=> 3',5'-Cyclic AMP. ATP <=> 3',5'-Cyclic AMP + Diphosphate (R00089, EC 4.6.1.1). Catalysed by adenylate cyclase, class 1: cyaA.
* 3',5'-Cyclic AMP <=> AMP. 3',5'-Cyclic AMP + H2O <=> AMP (R00191, EC 3.1.4.53). Catalysed by 3',5'-cyclic-AMP phosphodiesterase: FH42_13495, FH42_19815.
* dATP <=> dADP. dATP + Pyruvate <=> dADP + Phosphoenolpyruvate (R01138, EC 2.7.1.40). Catalysed by pyruvate kinase: FH42_06760, FH42_07935.
* dADP <=> dAMP. ATP + dAMP <=> ADP + dADP (R01547, EC 2.7.4.3). Catalysed by adenylate kinase: adk.
* dAMP <=> Deoxyadenosine. dAMP + H2O <=> Deoxyadenosine + Orthophosphate (R02088, EC 3.1.3.5, 3.1.3.89). Catalysed by 5'-nucleotidase: FH42_19875; 5'-nucleotidase: FH42_24525; 5'/3'-nucleotidase: surE; 5'-deoxynucleotidase: FH42_09525; 5'-nucleotidase / UDP-sugar diphosphatase: ushA.
* Deoxyadenosine <=> Deoxyinosine. Deoxyadenosine + H2O <=> Deoxyinosine + Ammonia (R02556, EC 3.5.4.4). Catalysed by adenosine deaminase: FH42_05895.
* Deoxyadenosine <=> Adenine. Deoxyadenosine + Orthophosphate <=> Adenine + 2-Deoxy-D-ribose 1-phosphate (R02557, EC 2.4.2.1). Catalysed by purine-nucleoside phosphorylase: deoD.
* ATP <=> dATP. ATP + Formate <=> dATP + CO2 + H2O (R11634, EC 1.1.98.6). Catalysed by ribonucleoside-triphosphate reductase (formate): FH42_19600.
* Methanesulfonic acid <=> Sulfite. Methanesulfonic acid + Reduced FMN + Oxygen <=> FMN + Sulfite + H2O + Formaldehyde (R10206, EC 1.14.14.34, 1.14.14.5). Catalysed by FMN reductase: FH42_00745; alkanesulfonate monooxygenase: FH42_00735, FH42_06650, FH42_11765.
* Dimethyl sulfide <=> Dimethyl sulfoxide. Dimethyl sulfide + Menaquinone + H2O <=> Dimethyl sulfoxide + Menaquinol (R09501, EC 1.8.5.3). Catalysed by anaerobic dimethyl sulfoxide reductase subunit A: FH42_00325; anaerobic dimethyl sulfoxide reductase subunit B: FH42_00330, FH42_03805; anaerobic dimethyl sulfoxide reductase subunit C: FH42_00335.
* L-Methionine <=> L-Methionine S-oxide. L-Methionine + Thioredoxin disulfide + H2O <=> L-Methionine S-oxide + Thioredoxin (R02025, EC 1.8.4.14). Catalysed by L-methionine (R)-S-oxide reductase: FH42_07825.
* Cob(I)yrinate a,c diamide <=> Adenosyl cobyrinate a,c diamide. Cob(I)yrinate a,c diamide + ATP <=> Adenosyl cobyrinate a,c diamide + Triphosphate (R05220, EC 2.5.1.17). Catalysed by cob(I)alamin adenosyltransferase: FH42_13740; cob(I)alamin adenosyltransferase: FH42_02210.
* 1-(5'-Phosphoribosyl)-5-amino-4-imidazolecarboxamide <=> 5-Amino-4-imidazolecarboxyamide. 1-(5'-Phosphoribosyl)-5-amino-4-imidazolecarboxamide + Diphosphate <=> 5-Amino-4-imidazolecarboxyamide + 5-Phospho-alpha-D-ribose 1-diphosphate (R04378, EC 2.4.2.7). Catalysed by adenine phosphoribosyltransferase: FH42_23195.
* IMP <=> Inosine. ATP + Inosine <=> ADP + IMP (R01131, EC 2.7.1.73). Catalysed by inosine kinase: FH42_23230.
* Hypoxanthine <=> Adenine. Adenine + H2O <=> Hypoxanthine + Ammonia (R01244, EC 3.5.4.2). Catalysed by adenine deaminase: FH42_08885.
* Hypoxanthine <=> Deoxyinosine. Deoxyinosine + Orthophosphate <=> Hypoxanthine + 2-Deoxy-D-ribose 1-phosphate (R02748, EC 2.4.2.1). Catalysed by purine-nucleoside phosphorylase: deoD.
* IMP <=> Hypoxanthine. IMP + Diphosphate <=> Hypoxanthine + 5-Phospho-alpha-D-ribose 1-diphosphate (R01132, EC 2.4.2.8). Catalysed by hypoxanthine phosphoribosyltransferase: FH42_21500.
* IMP <=> GMP. IMP + Ammonia + NADP+ <=> GMP + NADPH + H+ (R01134, EC 1.7.1.7). Catalysed by GMP reductase: FH42_21355.
* Dimethylallyl diphosphate <=> tRNA containing 6-isopentenyladenosine. Dimethylallyl diphosphate + tRNA adenine <=> Diphosphate + tRNA containing 6-isopentenyladenosine (R01122, EC 2.5.1.75). Catalysed by tRNA dimethylallyltransferase: miaA (FH42_19215).
* 3-Methyl-2-oxobutanoic acid <=> L-Valine. L-Valine + Pyruvate <=> 3-Methyl-2-oxobutanoic acid + L-Alanine (R01215, EC 2.6.1.66). Catalysed by valine--pyruvate aminotransferase: avtA (FH42_16020); alanine-synthesizing transaminase: FH42_09520.
* 2-Oxobutanoate <=> Propanoyl-CoA. 2-Oxobutanoate + CoA <=> Propanoyl-CoA + Formate (R06987, EC 2.3.1.54). Catalysed by formate C-acetyltransferase: FH42_00555, FH42_07535.
* alpha-D-Glucose <=> D-Fructose (R00878, EC 5.3.1.5). Catalysed by xylose isomerase: FH42_15985, FH42_20055.
* D-Fructose <=> D-Fructose 6-phosphate. ATP + D-Fructose <=> ADP + D-Fructose 6-phosphate (R00760, EC 2.7.1.4). Catalysed by fructokinase: FH42_11400, FH42_22605, FH42_23535.
* D-Fructose 1-phosphate <=> Glycerone phosphate. D-Fructose 1-phosphate <=> Glycerone phosphate + D-Glyceraldehyde (R02568, EC 4.1.2.13). Catalysed by fructose-bisphosphate aldolase, class II: FH42_12740, FH42_17330, FH42_22670; fructose-bisphosphate aldolase, class I: FH42_08860.
* D-Fructose 1-phosphate <=> D-Fructose 1,6-bisphosphate. ATP + D-Fructose 1-phosphate <=> ADP + D-Fructose 1,6-bisphosphate (R13203, EC 2.7.1.56). Catalysed by 1-phosphofructokinase: fruK (FH42_09115).
* D-Mannose <=> D-Mannose 6-phosphate. Protein N(pi)-phospho-L-histidine + D-Mannose <=> Protein histidine + D-Mannose 6-phosphate (R02630, EC 2.7.1.191). Catalysed by mannose PTS system EIIA component: FH42_23790; mannose PTS system EIIAB component: FH42_07750; mannose PTS system EIIC component: FH42_07755; mannose PTS system EIID component: FH42_07760.
* D-Fructose <=> D-Fructose 1-phosphate. Protein N(pi)-phospho-L-histidine + D-Fructose <=> Protein histidine + D-Fructose 1-phosphate (R03232, EC 2.7.1.202). Catalysed by fructose PTS system EIIA component: FH42_04745; fructose PTS system EIIB component: FH42_04740; fructose PTS system EIIBC or EIIC component: FH42_04735, FH42_09110, FH42_14025.
* alpha-D-Glucose <=> beta-D-Glucose (R01602, EC 5.1.3.3). Catalysed by aldose 1-epimerase: galM.
* beta-D-Glucose <=> beta-D-Glucose 6-phosphate. ATP + beta-D-Glucose <=> ADP + beta-D-Glucose 6-phosphate (R01600, EC 2.7.1.2). Catalysed by glucokinase: glk.
* alpha-D-Glucose 6-phosphate <=> alpha-D-Glucose. Protein N(pi)-phospho-L-histidine + D-Glucose <=> Protein histidine + alpha-D-Glucose 6-phosphate (R02738, EC 2.7.1.199). Catalysed by sugar PTS system EIIA component: FH42_09940; glucose PTS system EIICB or EIICBA component: FH42_01345; maltose/glucose PTS system EIICB component: FH42_03465.
* CTP <=> CMP. CTP + H2O <=> CMP + Diphosphate (R00515, EC 3.6.1.65, 3.6.1.9). Catalysed by nucleoside triphosphate diphosphatase: mazG; (d)CTP diphosphatase: FH42_01920.
* CMP <=> Cytosine. CMP + H2O <=> Cytosine + D-Ribose 5-phosphate (R00510, EC 3.2.2.10). Catalysed by pyrimidine/purine-5'-nucleotide nucleosidase: FH42_11710.
* CMP <=> Cytidine. CMP + H2O <=> Cytidine + Orthophosphate (R00511, EC 3.1.3.5, 3.1.3.-). Catalysed by 5'-nucleotidase: FH42_19875; 5'-nucleotidase: FH42_24525; 5'/3'-nucleotidase: surE; pyrimidine 5'-nucleotidase: FH42_20680; 5'-nucleotidase / UDP-sugar diphosphatase: ushA.
* Cytidine <=> Uridine. Cytidine + H2O <=> Uridine + Ammonia (R01878, EC 3.5.4.5). Catalysed by cytidine deaminase: FH42_09035.
* Uridine <=> Uracil. Uridine + H2O <=> Uracil + D-Ribose (R01080, EC 3.2.2.3, 3.2.2.8). Catalysed by pyrimidine-specific ribonucleoside hydrolase: rihA (FH42_05635); non-specific riboncleoside hydrolase: FH42_20930.
* Uracil <=> Cytosine. Cytosine + H2O <=> Uracil + Ammonia (R00974, EC 3.5.4.1). Catalysed by cytosine/creatinine deaminase: FH42_06300, FH42_15085, FH42_24195.
* Cytidine <=> Cytosine. Cytidine + H2O <=> Cytosine + D-Ribose (R02137, EC 3.2.2.8). Catalysed by pyrimidine-specific ribonucleoside hydrolase: rihA; non-specific riboncleoside hydrolase: FH42_20930.
* Cytidine <=> Cytosine. Cytidine + Orthophosphate <=> Cytosine + alpha-D-Ribose 1-phosphate (R02296, EC 2.4.2.2). Catalysed by purine/pyrimidine-nucleoside phosphorylase: FH42_22595.
* CMP <=> Cytidine. ATP + Cytidine <=> ADP + CMP (R00513, EC 2.7.1.48). Catalysed by uridine kinase: FH42_08710.
* CMP <=> Cytidine. UTP + Cytidine <=> UDP + CMP (R00516). Catalysed by uridine kinase: FH42_08710.
* CMP <=> Cytidine. GTP + Cytidine <=> GDP + CMP (R00517, EC 2.7.1.48). Catalysed by uridine kinase: FH42_08710.
* CMP <=> Cytidine. dATP + Cytidine <=> dADP + CMP (R01548). Catalysed by uridine kinase: FH42_08710.
* CMP <=> Cytidine. dGTP + Cytidine <=> dGDP + CMP (R02091). Catalysed by uridine kinase: FH42_08710.
* CMP <=> Cytidine. dCTP + Cytidine <=> dCDP + CMP (R02371). Catalysed by uridine kinase: FH42_08710.
* CMP <=> Cytidine. dUTP + Cytidine <=> dUDP + CMP (R02372). Catalysed by uridine kinase: FH42_08710.
* CDP <=> CMP. ATP + CMP <=> ADP + CDP (R00512, EC 2.7.4.25). Catalysed by CMP/dCMP kinase: cmk (FH42_00585).
* dCTP <=> dCMP. dCTP + H2O <=> dCMP + Diphosphate (R01668, EC 3.6.1.65). Catalysed by (d)CTP diphosphatase: FH42_01920.
* dCTP <=> dUTP. dCTP + H2O <=> dUTP + Ammonia (R02325, EC 3.5.4.13). Catalysed by dCTP deaminase: FH42_08705.
* dUDP <=> dUMP. ATP + dUMP <=> ADP + dUDP (R02098, EC 2.7.4.9). Catalysed by dTMP kinase: FH42_01330.
* dUTP <=> UTP. UTP + Formate <=> dUTP + CO2 + H2O (R11635, EC 1.1.98.6). Catalysed by ribonucleoside-triphosphate reductase (formate): FH42_19600.
* CTP <=> dCTP. CTP + Formate <=> dCTP + CO2 + H2O (R11636, EC 1.1.98.6). Catalysed by ribonucleoside-triphosphate reductase (formate): FH42_19600.
* Glutaconyl-1-CoA <=> Crotonoyl-CoA. Glutaconyl-1-CoA <=> Crotonoyl-CoA + CO2 (R03028, EC 1.3.8.6, 7.2.4.5). Catalysed by carboxybiotin decarboxylase: FH42_14155, FH42_20960.
* Cadaverine <=> 5-Aminopentanal. Cadaverine + H2O + Oxygen <=> 5-Aminopentanal + Ammonia + Hydrogen peroxide (R06740, EC 1.4.3.21). Catalysed by primary-amine oxidase: tynA (FH42_03230).
* L-Serine <=> D-Serine (R00589, EC 5.1.1.10). Catalysed by amino-acid racemase: FH42_12235.
* D-Serine <=> Pyruvate. D-Serine <=> Pyruvate + Ammonia (R00221, EC 4.3.1.18). Catalysed by D-serine dehydratase: FH42_16795, FH42_20490.
* L-Serine <=> Dehydroalanine. L-Serine <=> Dehydroalanine + H2O (R00590, EC 4.3.1.17). Catalysed by L-serine dehydratase: FH42_07735, FH42_11720.
* L-Serine <=> L-Cysteine. L-Serine + Hydrogen sulfide <=> L-Cysteine + H2O (R00891, EC 4.2.1.22). Catalysed by cystathionine beta-synthase: FH42_13310.
* L-Serine <=> 5,10-Methylenetetrahydromethanopterin. L-Serine + 5,6,7,8-Tetrahydromethanopterin <=> 5,10-Methylenetetrahydromethanopterin + Glycine + H2O (R09099, EC 2.1.2.1). Catalysed by glycine hydroxymethyltransferase: FH42_10485.
* D-Glycerate <=> 2-Hydroxy-3-oxopropanoate. D-Glycerate + NAD+ <=> 2-Hydroxy-3-oxopropanoate + NADH + H+ (R01745, EC 1.1.1.60). Catalysed by 2-hydroxy-3-oxopropionate reductase: garR (FH42_13980).
* D-Glycerate <=> 2-Hydroxy-3-oxopropanoate. D-Glycerate + NADP+ <=> 2-Hydroxy-3-oxopropanoate + NADPH + H+ (R01747, EC 1.1.1.60). Catalysed by 2-hydroxy-3-oxopropionate reductase: garR.
* Chitin <=> N-Acetyl-D-glucosamine. Chitin + H2O <=> N-Acetyl-D-glucosamine + Chitin (R01206, EC 3.2.1.14). Catalysed by chitinase: FH42_01820.
* Chitin <=> Chitobiose. Chitin + H2O <=> Chitobiose + Chitin (R02334, EC 3.2.1.14). Catalysed by chitinase: FH42_01820.
* Chitobiose <=> N-Acetyl-D-glucosamine. Chitobiose + H2O <=> 2 N-Acetyl-D-glucosamine (R00022, EC 3.2.1.52). Catalysed by beta-N-acetylhexosaminidase: FH42_01370.
* Uroporphyrinogen I <=> Coproporphyrinogen I. Uroporphyrinogen I <=> Coproporphyrinogen I + 4 CO2 (R04972, EC 4.1.1.37). Catalysed by uroporphyrinogen decarboxylase: hemE.
* Heme <=> Heme O. Heme + H2O + trans,trans-Farnesyl diphosphate <=> Heme O + Diphosphate (R07411, EC 2.5.1.141). Catalysed by heme o synthase: FH42_22880.
* Hydroxyproline <=> L-1-Pyrroline-3-hydroxy-5-carboxylate. Hydroxyproline + NAD+ <=> L-1-Pyrroline-3-hydroxy-5-carboxylate + NADH + H+ (R03291, EC 1.5.1.2). Catalysed by pyrroline-5-carboxylate reductase: FH42_22565.
* Hydroxyproline <=> L-1-Pyrroline-3-hydroxy-5-carboxylate. Hydroxyproline + NADP+ <=> L-1-Pyrroline-3-hydroxy-5-carboxylate + NADPH + H+ (R03293, EC 1.5.1.2). Catalysed by pyrroline-5-carboxylate reductase: FH42_22565.
* alpha-D-Ribose 1-phosphate <=> D-Ribose 5-phosphate (R01057, EC 5.4.2.2, 5.4.2.7). Catalysed by phosphoglucomutase: FH42_24595; phosphopentomutase: FH42_20725.
* UMP <=> UTP. UTP + H2O <=> UMP + Diphosphate (R00662, EC 3.6.1.9, 3.6.1.-). Catalysed by nucleoside triphosphate diphosphatase: mazG; UTP pyrophosphatase: FH42_13855.
* UMP <=> Uridine. UMP + H2O <=> Uridine + Orthophosphate (R00963, EC 3.1.3.5, 3.1.3.-). Catalysed by 5'-nucleotidase: FH42_19875; 5'-nucleotidase: FH42_24525; 5'/3'-nucleotidase: surE; pyrimidine 5'-nucleotidase: FH42_20680; 5'-nucleotidase / UDP-sugar diphosphatase: ushA.
* UMP <=> Uracil. UMP + Diphosphate <=> Uracil + 5-Phospho-alpha-D-ribose 1-diphosphate (R00966, EC 2.4.2.9). Catalysed by uracil phosphoribosyltransferase: upp (FH42_10225).
* UMP <=> Uridine. UTP + Uridine <=> UDP + UMP (R00967). Catalysed by uridine kinase: FH42_08710.
* UMP <=> Uridine. GTP + Uridine <=> GDP + UMP (R00968, EC 2.7.1.48). Catalysed by uridine kinase: FH42_08710.
* UMP <=> Uridine. ITP + Uridine <=> IDP + UMP (R00970). Catalysed by uridine kinase: FH42_08710.
* UMP <=> Uridine. dGTP + Uridine <=> dGDP + UMP (R01880). Catalysed by uridine kinase: FH42_08710.
